Pathway: Tyrosine metabolism - Limnohabitans sp. 103DPR2
KEGG pathway lim00350
Organism: Limnohabitans sp. 103DPR2 (Prokaryotes > Bacteria > Betaproteobacteria > Limnohabitans)
Projected from a reference pathway through KEGG orthologs, so not all of it need apply to this organism.
Class: Metabolism > Amino acid metabolism

Homoprotocatechuate degradation, homoprotocatechuate => 2-oxohept-3-enedioate (module M00533, complete in this genome):
(1) 3,4-Dihydroxyphenylacetate <=> 2-Hydroxy-5-carboxymethylmuconate semialdehyde. 3,4-Dihydroxyphenylacetate + Oxygen <=> 2-Hydroxy-5-carboxymethylmuconate semialdehyde (R03303, EC 1.13.11.15). Catalysed by 3,4-dihydroxyphenylacetate 2,3-dioxygenase: hpcB (L103DPR2_00427).
(2) 2-Hydroxy-5-carboxymethylmuconate semialdehyde <=> 5-Carboxymethyl-2-hydroxymuconate. 2-Hydroxy-5-carboxymethylmuconate semialdehyde + NAD+ + H2O <=> 5-Carboxymethyl-2-hydroxymuconate + NADH + H+ (R04418, EC 1.1.1.312, 1.2.1.60). Catalysed by 5-carboxymethyl-2-hydroxymuconic-semialdehyde dehydrogenase: betB_1 (L103DPR2_00426); 2-hydroxy-4-carboxymuconate semialdehyde hemiacetal dehydrogenase: ligC (L103DPR2_01499).
(3) 5-Carboxymethyl-2-hydroxymuconate <=> 5-Carboxy-2-oxohept-3-enedioate (R04379, EC 5.3.3.10). Catalysed by 5-carboxymethyl-2-hydroxymuconate isomerase: hpcD (L103DPR2_00428).
(4) 5-Carboxy-2-oxohept-3-enedioate => 2-Hydroxyhepta-2,4-dienedioate. 5-Carboxy-2-oxohept-3-enedioate <=> 2-Hydroxyhepta-2,4-dienedioate + CO2 (R04380, EC 4.1.1.68). Catalysed by 5-oxopent-3-ene-1,2,5-tricarboxylate decarboxylase / 2-hydroxyhepta-2,4-diene-1,7-dioate isomerase: hpcE_1 (L103DPR2_00424), hpcE_2 (L103DPR2_00425).
(5) 2-Hydroxyhepta-2,4-dienedioate <=> 2-Oxohept-3-enedioate. 2-Oxohept-3-enedioate <=> 2-Hydroxyhepta-2,4-dienedioate (R04134, EC 5.3.3.-). Catalysed by 5-oxopent-3-ene-1,2,5-tricarboxylate decarboxylase / 2-hydroxyhepta-2,4-diene-1,7-dioate isomerase: hpcE_1, hpcE_2.

Tyrosine degradation, tyrosine => homogentisate (module M00044, partly present):
(1) L-Tyrosine <=> 3-(4-Hydroxyphenyl)pyruvate. L-Tyrosine + 2-Oxoglutarate <=> 3-(4-Hydroxyphenyl)pyruvate + L-Glutamate (R00734, EC 2.6.1.57, 2.6.1.9). Catalysed by histidinol-phosphate aminotransferase: hisC2 (L103DPR2_00736); aromatic-amino-acid transaminase: tyrB (L103DPR2_01587).
(2) 3-(4-Hydroxyphenyl)pyruvate => Homogentisate. 3-(4-Hydroxyphenyl)pyruvate + Oxygen <=> Homogentisate + CO2 (R02521, EC 1.13.11.27). Catalysed by 4-hydroxyphenylpyruvate dioxygenase: hpd_1 (L103DPR2_00901), hpd_2 (L103DPR2_01505).
(3) Homogentisate => 4-Maleylacetoacetate. Reaction R02519. No gene is listed for this step.
(4) 4-Maleylacetoacetate <=> 4-Fumarylacetoacetate (R03181, EC 5.2.1.2). Catalysed by maleylacetoacetate isomerase: nagL (L103DPR2_01571).
(5) 4-Fumarylacetoacetate => Acetoacetate + Fumarate. Acetoacetate + Fumarate <=> 4-Fumarylacetoacetate + H2O (R01364, EC 3.7.1.2). Catalysed by fumarylacetoacetate (FAA) hydrolase: L103DPR2_00447.

Further reactions:
* 2,5-Dihydroxybenzoate => Maleylpyruvate. 2,5-Dihydroxybenzoate + Oxygen <=> Maleylpyruvate (R02656, EC 1.13.11.4). Catalysed by gentisate 1,2-dioxygenase: nagI (L103DPR2_00110).
* 3-Fumarylpyruvate => Pyruvate + Fumarate. 3-Fumarylpyruvate + H2O <=> Fumarate + Pyruvate (R01085, EC 3.7.1.20). Catalysed by fumarylpyruvate hydrolase: nagK_1 (L103DPR2_01336), nagK_2 (L103DPR2_01526).
* 2-Hydroxy-5-carboxymethylmuconate semialdehyde <=> 5-Carboxymethyl-2-hydroxymuconate. 2-Hydroxy-5-carboxymethylmuconate semialdehyde + NADP+ + H2O <=> 5-Carboxymethyl-2-hydroxymuconate + NADPH + H+ (R04419, EC 1.1.1.312). Catalysed by 2-hydroxy-4-carboxymuconate semialdehyde hemiacetal dehydrogenase: ligC.
* 2-Hydroxyhepta-2,4-dienedioate => 2,4-Dihydroxyhept-2-enedioate. 2-Hydroxyhepta-2,4-dienedioate + H2O <=> 2,4-Dihydroxyhept-2-enedioate (R06897, EC 4.2.1.-). Catalysed by 2-oxo-hept-3-ene-1,7-dioate hydratase: tesE (L103DPR2_00429).
* 2,4-Dihydroxyhept-2-enedioate => Succinate semialdehyde. Succinate semialdehyde + Pyruvate <=> 2,4-Dihydroxyhept-2-enedioate (R01647, EC 4.1.2.52). Catalysed by 4-hydroxy-2-oxoheptanedioate aldolase: bphF (L103DPR2_00430), hpcH (L103DPR2_02532).
* Succinate semialdehyde => Succinate. Succinate semialdehyde + NAD+ + H2O <=> Succinate + NADH + H+ (R00713, EC 1.2.1.16). Catalysed by succinate-semialdehyde dehydrogenase / glutarate-semialdehyde dehydrogenase: gabD (L103DPR2_02250).
* Succinate semialdehyde => Succinate. Succinate semialdehyde + NADP+ + H2O <=> Succinate + NADPH + H+ (R00714, EC 1.2.1.16, 1.2.1.79). Catalysed by succinate-semialdehyde dehydrogenase / glutarate-semialdehyde dehydrogenase: gabD.
* 2-Oxohept-3-enedioate => 2,4-Dihydroxyhept-2-enedioate. 2-Oxohept-3-enedioate + H2O <=> 2,4-Dihydroxyhept-2-enedioate (R04132, EC 4.2.1.-). Catalysed by 2-oxo-hept-3-ene-1,7-dioate hydratase: tesE.
* (R)-3-(4-Hydroxyphenyl)lactate <=> 3-(4-Hydroxyphenyl)pyruvate. (R)-3-(4-Hydroxyphenyl)lactate + NAD+ <=> 3-(4-Hydroxyphenyl)pyruvate + NADH + H+ (R03337, EC 1.1.1.237). Catalysed by hydroxycarboxylate dehydrogenase B: ybiC (L103DPR2_00626).
* (R)-3-(4-Hydroxyphenyl)lactate <=> 3-(4-Hydroxyphenyl)pyruvate. (R)-3-(4-Hydroxyphenyl)lactate + NADP+ <=> 3-(4-Hydroxyphenyl)pyruvate + NADPH + H+ (R03339, EC 1.1.1.237). Catalysed by hydroxycarboxylate dehydrogenase B: ybiC.

Modules complete in this genome:
* Homoprotocatechuate degradation, homoprotocatechuate => 2-oxohept-3-enedioate (M00533)
